A KEGG organism pathway
Organism: Solwaraspora sp. WMMA2056
The steps and any description are KEGG's general ones. This genome's genes are matched to them by orthology.
Only part of this genome's gene assignments is listed here.

## Reactions
* Acetyl-[acyl-carrier protein] + Malonyl-[acyl-carrier protein] => Acetoacetyl-[acp]. Acetyl-[acyl-carrier protein] + Malonyl-[acyl-carrier protein] <=> Acetoacetyl-[acp] + CO2 + Acyl-carrier protein (R04355, EC 2.3.1.179). Catalysed by 3-oxoacyl-[acyl-carrier-protein] synthase II: fabF (O7608_14395).
* Butyryl-[acp] + Malonyl-[acyl-carrier protein] => 3-Oxohexanoyl-[acp]. Butyryl-[acp] + Malonyl-[acyl-carrier protein] <=> 3-Oxohexanoyl-[acp] + CO2 + Acyl-carrier protein (R04952, EC 2.3.1.179). Catalysed by 3-oxoacyl-[acyl-carrier-protein] synthase II: fabF.
* Hexanoyl-[acp] + Malonyl-[acyl-carrier protein] => 3-Oxooctanoyl-[acp]. Hexanoyl-[acp] + Malonyl-[acyl-carrier protein] <=> 3-Oxooctanoyl-[acp] + CO2 + Acyl-carrier protein (R04957, EC 2.3.1.179). Catalysed by 3-oxoacyl-[acyl-carrier-protein] synthase II: fabF.
* Octanoyl-[acp] + Malonyl-[acyl-carrier protein] => 3-Oxodecanoyl-[acp]. Octanoyl-[acp] + Malonyl-[acyl-carrier protein] <=> 3-Oxodecanoyl-[acp] + CO2 + Acyl-carrier protein (R04960, EC 2.3.1.179). Catalysed by 3-oxoacyl-[acyl-carrier-protein] synthase II: fabF.
* Decanoyl-[acp] + Malonyl-[acyl-carrier protein] => 3-Oxododecanoyl-[acp]. Decanoyl-[acp] + Malonyl-[acyl-carrier protein] <=> 3-Oxododecanoyl-[acp] + CO2 + Acyl-carrier protein (R04963, EC 2.3.1.179). Catalysed by 3-oxoacyl-[acyl-carrier-protein] synthase II: fabF.
* Dodecanoyl-[acyl-carrier protein] + Malonyl-[acyl-carrier protein] => 3-Oxotetradecanoyl-[acp]. Dodecanoyl-[acyl-carrier protein] + Malonyl-[acyl-carrier protein] <=> 3-Oxotetradecanoyl-[acp] + CO2 + Acyl-carrier protein (R04726, EC 2.3.1.179). Catalysed by 3-oxoacyl-[acyl-carrier-protein] synthase II: fabF.
* Tetradecanoyl-[acp] + Malonyl-[acyl-carrier protein] => 3-Oxohexadecanoyl-[acp]. Tetradecanoyl-[acp] + Malonyl-[acyl-carrier protein] <=> 3-Oxohexadecanoyl-[acp] + CO2 + Acyl-carrier protein (R04968, EC 2.3.1.179). Catalysed by 3-oxoacyl-[acyl-carrier-protein] synthase II: fabF.
* Hexadecanoyl-[acp] => 3-Oxostearoyl-[acp]. Hexadecanoyl-[acp] + Malonyl-[acyl-carrier protein] <=> 3-Oxostearoyl-[acp] + Acyl-carrier protein + CO2 (R07762, EC 2.3.1.179). Catalysed by 3-oxoacyl-[acyl-carrier-protein] synthase II: fabF.

Name of this pathway: Fatty acid metabolism - Solwaraspora sp. WMMA2056
KEGG pathway solw01212
Class: Pathway map
